Limonene and pinene degradation in Clostridium botulinum (strain ATCC 19397 / Type A)
Subsystem of Path2Models BMID000000142037, a genome-scale metabolic model of Clostridium botulinum (strain ATCC 19397 / Type A). It holds 1 reaction and 1 gene.
The model assigns no subsystems; reactions are grouped by the KEGG pathway of their KEGG reaction, so a group may be only a fragment of its pathway. Arrows are two-way because the pipeline did not curate directions.

reaction | equation | compartment | EC | gene rule | PMID
MNXR4546_i: Aldehyde:NAD+ oxidoreductase | H2O + perillyl aldehyde + NAD(+) <=> 2 H(+) + NADH(2-) + perillate | intracellular | 1.2.1.3 | CLB_1139 | -